One subsystem of Model Exported from COBRA Toolbox (emilpaulitz/PCM), a genome-scale metabolic model of an organism or community that the file does not name: 1302 reactions and 102 genes (part 12 of 19).

reaction | equation | compartment | EC | gene rule | PMID
photosystem II | 2 H2O, water [chloroplast] + 4 H+, proton [chloroplast] + 4 Photon [chloroplast] + 2 Plastoquinone-9 [chloroplast] -> O2, oxygen [chloroplast] + 4 H+, proton [thylakoidLumen] + 2 Plastoquinol-9 [chloroplast] | several | 1.10.3.9 | ATZin9_CG10200 and ATZin9_CG10860 and ATZin9_CG10940 and ATZin9_CG11200 and AtCg00070 and AtCg00080 and AtCg00220 and AtCg00270 and AtCg00300 and AtCg00550 and AtCg00560 and AtCg00570 and AtCg00580 and AtCg00690 and AtCg00700 and ATZin9_1G15510 and ATZin9_1G42340 and ATZin9_1G59980 and ATZin9_1G70640 and ATZin9_2G15290 and ATZin9_2G30920 and ATZin9_3G30300 and ATZin9_3G46220 and ATZin9_4G28790 | -
photosystem II | 2 H2O, water [chloroplast] + 4 H+, proton [chloroplast] + 4 Photon [chloroplast] + 2 Plastoquinone-9 [chloroplast] -> O2, oxygen [chloroplast] + 4 H+, proton [thylakoidLumen] + 2 Plastoquinol-9 [chloroplast] | several | 1.10.3.9 | ATZin9_CG10440 and ATZin9_CG10790 and ATZin9_CG10800 and ATZin9_CG11140 and AtCg00070 and AtCg00080 and AtCg00220 and AtCg00270 and AtCg00300 and AtCg00550 and AtCg00560 and AtCg00570 and AtCg00580 and AtCg00690 and AtCg00700 and ATZin9_1G15510 and ATZin9_1G42340 and ATZin9_1G59980 and ATZin9_1G70640 and ATZin9_2G15290 and ATZin9_2G30920 and ATZin9_3G30300 and ATZin9_3G46220 and ATZin9_4G28790 | -
photosystem II | 2 H2O, water [chloroplast] + 4 H+, proton [chloroplast] + 4 Photon [chloroplast] + 2 Plastoquinone-9 [chloroplast] -> O2, oxygen [chloroplast] + 4 H+, proton [thylakoidLumen] + 2 Plastoquinol-9 [chloroplast] | several | 1.10.3.9 | ATZin9_CG10200 and ATZin9_CG10870 and ATZin9_CG10930 and ATZin9_CG11140 and AtCg00070 and AtCg00080 and AtCg00220 and AtCg00270 and AtCg00300 and AtCg00550 and AtCg00560 and AtCg00570 and AtCg00580 and AtCg00690 and AtCg00700 and ATZin9_1G15510 and ATZin9_1G42340 and ATZin9_1G59980 and ATZin9_1G70640 and ATZin9_2G15290 and ATZin9_2G30920 and ATZin9_3G30300 and ATZin9_3G46220 and ATZin9_4G28790 | -
photosystem II | 2 H2O, water [chloroplast] + 4 H+, proton [chloroplast] + 4 Photon [chloroplast] + 2 Plastoquinone-9 [chloroplast] -> O2, oxygen [chloroplast] + 4 H+, proton [thylakoidLumen] + 2 Plastoquinol-9 [chloroplast] | several | 1.10.3.9 | ATZin9_CG10200 and ATZin9_CG10860 and ATZin9_CG10940 and ATZin9_CG11140 and AtCg00070 and AtCg00080 and AtCg00220 and AtCg00270 and AtCg00300 and AtCg00550 and AtCg00560 and AtCg00570 and AtCg00580 and AtCg00690 and AtCg00700 and ATZin9_1G15510 and ATZin9_1G42340 and ATZin9_1G59980 and ATZin9_1G70640 and ATZin9_2G15290 and ATZin9_2G30920 and ATZin9_3G30300 and ATZin9_3G46220 and ATZin9_4G28790 | -
photosystem II | 2 H2O, water [chloroplast] + 4 H+, proton [chloroplast] + 4 Photon [chloroplast] + 2 Plastoquinone-9 [chloroplast] -> O2, oxygen [chloroplast] + 4 H+, proton [thylakoidLumen] + 2 Plastoquinol-9 [chloroplast] | several | 1.10.3.9 | ATZin9_CG10200 and ATZin9_CG10860 and ATZin9_CG10870 and ATZin9_CG11200 and AtCg00070 and AtCg00080 and AtCg00220 and AtCg00270 and AtCg00300 and AtCg00550 and AtCg00560 and AtCg00570 and AtCg00580 and AtCg00690 and AtCg00700 and ATZin9_1G15510 and ATZin9_1G42340 and ATZin9_1G59980 and ATZin9_1G70640 and ATZin9_2G15290 and ATZin9_2G30920 and ATZin9_3G30300 and ATZin9_3G46220 and ATZin9_4G28790 | -
photosystem II | 2 H2O, water [chloroplast] + 4 H+, proton [chloroplast] + 4 Photon [chloroplast] + 2 Plastoquinone-9 [chloroplast] -> O2, oxygen [chloroplast] + 4 H+, proton [thylakoidLumen] + 2 Plastoquinol-9 [chloroplast] | several | 1.10.3.9 | ATZin9_CG10200 and ATZin9_CG10800 and ATZin9_CG10930 and ATZin9_CG11200 and AtCg00070 and AtCg00080 and AtCg00220 and AtCg00270 and AtCg00300 and AtCg00550 and AtCg00560 and AtCg00570 and AtCg00580 and AtCg00690 and AtCg00700 and ATZin9_1G15510 and ATZin9_1G42340 and ATZin9_1G59980 and ATZin9_1G70640 and ATZin9_2G15290 and ATZin9_2G30920 and ATZin9_3G30300 and ATZin9_3G46220 and ATZin9_4G28790 | -
photosystem II | 2 H2O, water [chloroplast] + 4 H+, proton [chloroplast] + 4 Photon [chloroplast] + 2 Plastoquinone-9 [chloroplast] -> O2, oxygen [chloroplast] + 4 H+, proton [thylakoidLumen] + 2 Plastoquinol-9 [chloroplast] | several | 1.10.3.9 | ATZin9_CG10200 and ATZin9_CG10790 and ATZin9_CG10940 and ATZin9_CG11200 and AtCg00070 and AtCg00080 and AtCg00220 and AtCg00270 and AtCg00300 and AtCg00550 and AtCg00560 and AtCg00570 and AtCg00580 and AtCg00690 and AtCg00700 and ATZin9_1G15510 and ATZin9_1G42340 and ATZin9_1G59980 and ATZin9_1G70640 and ATZin9_2G15290 and ATZin9_2G30920 and ATZin9_3G30300 and ATZin9_3G46220 and ATZin9_4G28790 | -
photosystem II | 2 H2O, water [chloroplast] + 4 H+, proton [chloroplast] + 4 Photon [chloroplast] + 2 Plastoquinone-9 [chloroplast] -> O2, oxygen [chloroplast] + 4 H+, proton [thylakoidLumen] + 2 Plastoquinol-9 [chloroplast] | several | 1.10.3.9 | ATZin9_CG10440 and ATZin9_CG10550 and ATZin9_CG10930 and ATZin9_CG11200 and AtCg00070 and AtCg00080 and AtCg00220 and AtCg00270 and AtCg00300 and AtCg00550 and AtCg00560 and AtCg00570 and AtCg00580 and AtCg00690 and AtCg00700 and ATZin9_1G15510 and ATZin9_1G42340 and ATZin9_1G59980 and ATZin9_1G70640 and ATZin9_2G15290 and ATZin9_2G30920 and ATZin9_3G30300 and ATZin9_3G46220 and ATZin9_4G28790 | -
photosystem II | 2 H2O, water [chloroplast] + 4 H+, proton [chloroplast] + 4 Photon [chloroplast] + 2 Plastoquinone-9 [chloroplast] -> O2, oxygen [chloroplast] + 4 H+, proton [thylakoidLumen] + 2 Plastoquinol-9 [chloroplast] | several | 1.10.3.9 | ATZin9_CG10440 and ATZin9_CG10540 and ATZin9_CG10940 and ATZin9_CG11200 and AtCg00070 and AtCg00080 and AtCg00220 and AtCg00270 and AtCg00300 and AtCg00550 and AtCg00560 and AtCg00570 and AtCg00580 and AtCg00690 and AtCg00700 and ATZin9_1G15510 and ATZin9_1G42340 and ATZin9_1G59980 and ATZin9_1G70640 and ATZin9_2G15290 and ATZin9_2G30920 and ATZin9_3G30300 and ATZin9_3G46220 and ATZin9_4G28790 | -
photosystem II | 2 H2O, water [chloroplast] + 4 H+, proton [chloroplast] + 4 Photon [chloroplast] + 2 Plastoquinone-9 [chloroplast] -> O2, oxygen [chloroplast] + 4 H+, proton [thylakoidLumen] + 2 Plastoquinol-9 [chloroplast] | several | 1.10.3.9 | ATZin9_CG10200 and ATZin9_CG10860 and ATZin9_CG10870 and ATZin9_CG11140 and AtCg00070 and AtCg00080 and AtCg00220 and AtCg00270 and AtCg00300 and AtCg00550 and AtCg00560 and AtCg00570 and AtCg00580 and AtCg00690 and AtCg00700 and ATZin9_1G15510 and ATZin9_1G42340 and ATZin9_1G59980 and ATZin9_1G70640 and ATZin9_2G15290 and ATZin9_2G30920 and ATZin9_3G30300 and ATZin9_3G46220 and ATZin9_4G28790 | -
photosystem II | 2 H2O, water [chloroplast] + 4 H+, proton [chloroplast] + 4 Photon [chloroplast] + 2 Plastoquinone-9 [chloroplast] -> O2, oxygen [chloroplast] + 4 H+, proton [thylakoidLumen] + 2 Plastoquinol-9 [chloroplast] | several | 1.10.3.9 | ATZin9_CG10440 and ATZin9_CG10550 and ATZin9_CG10790 and ATZin9_CG11200 and AtCg00070 and AtCg00080 and AtCg00220 and AtCg00270 and AtCg00300 and AtCg00550 and AtCg00560 and AtCg00570 and AtCg00580 and AtCg00690 and AtCg00700 and ATZin9_1G15510 and ATZin9_1G42340 and ATZin9_1G59980 and ATZin9_1G70640 and ATZin9_2G15290 and ATZin9_2G30920 and ATZin9_3G30300 and ATZin9_4G28790 and ATZin9_5G64690 | -
photosystem II | 2 H2O, water [chloroplast] + 4 H+, proton [chloroplast] + 4 Photon [chloroplast] + 2 Plastoquinone-9 [chloroplast] -> O2, oxygen [chloroplast] + 4 H+, proton [thylakoidLumen] + 2 Plastoquinol-9 [chloroplast] | several | 1.10.3.9 | ATZin9_CG10200 and ATZin9_CG10800 and ATZin9_CG10930 and ATZin9_CG11140 and AtCg00070 and AtCg00080 and AtCg00220 and AtCg00270 and AtCg00300 and AtCg00550 and AtCg00560 and AtCg00570 and AtCg00580 and AtCg00690 and AtCg00700 and ATZin9_1G15510 and ATZin9_1G42340 and ATZin9_1G59980 and ATZin9_1G70640 and ATZin9_2G15290 and ATZin9_2G30920 and ATZin9_3G30300 and ATZin9_3G46220 and ATZin9_4G28790 | -
photosystem II | 2 H2O, water [chloroplast] + 4 H+, proton [chloroplast] + 4 Photon [chloroplast] + 2 Plastoquinone-9 [chloroplast] -> O2, oxygen [chloroplast] + 4 H+, proton [thylakoidLumen] + 2 Plastoquinol-9 [chloroplast] | several | 1.10.3.9 | ATZin9_CG10200 and ATZin9_CG10790 and ATZin9_CG10940 and ATZin9_CG11140 and AtCg00070 and AtCg00080 and AtCg00220 and AtCg00270 and AtCg00300 and AtCg00550 and AtCg00560 and AtCg00570 and AtCg00580 and AtCg00690 and AtCg00700 and ATZin9_1G15510 and ATZin9_1G42340 and ATZin9_1G59980 and ATZin9_1G70640 and ATZin9_2G15290 and ATZin9_2G30920 and ATZin9_3G30300 and ATZin9_3G46220 and ATZin9_4G28790 | -
photosystem II | 2 H2O, water [chloroplast] + 4 H+, proton [chloroplast] + 4 Photon [chloroplast] + 2 Plastoquinone-9 [chloroplast] -> O2, oxygen [chloroplast] + 4 H+, proton [thylakoidLumen] + 2 Plastoquinol-9 [chloroplast] | several | 1.10.3.9 | ATZin9_CG10440 and ATZin9_CG10550 and ATZin9_CG10930 and ATZin9_CG11140 and AtCg00070 and AtCg00080 and AtCg00220 and AtCg00270 and AtCg00300 and AtCg00550 and AtCg00560 and AtCg00570 and AtCg00580 and AtCg00690 and AtCg00700 and ATZin9_1G15510 and ATZin9_1G42340 and ATZin9_1G59980 and ATZin9_1G70640 and ATZin9_2G15290 and ATZin9_2G30920 and ATZin9_3G30300 and ATZin9_3G46220 and ATZin9_4G28790 | -
photosystem II | 2 H2O, water [chloroplast] + 4 H+, proton [chloroplast] + 4 Photon [chloroplast] + 2 Plastoquinone-9 [chloroplast] -> O2, oxygen [chloroplast] + 4 H+, proton [thylakoidLumen] + 2 Plastoquinol-9 [chloroplast] | several | 1.10.3.9 | ATZin9_CG10440 and ATZin9_CG10540 and ATZin9_CG10940 and ATZin9_CG11140 and AtCg00070 and AtCg00080 and AtCg00220 and AtCg00270 and AtCg00300 and AtCg00550 and AtCg00560 and AtCg00570 and AtCg00580 and AtCg00690 and AtCg00700 and ATZin9_1G15510 and ATZin9_1G42340 and ATZin9_1G59980 and ATZin9_1G70640 and ATZin9_2G15290 and ATZin9_2G30920 and ATZin9_3G30300 and ATZin9_3G46220 and ATZin9_4G28790 | -
photosystem II | 2 H2O, water [chloroplast] + 4 H+, proton [chloroplast] + 4 Photon [chloroplast] + 2 Plastoquinone-9 [chloroplast] -> O2, oxygen [chloroplast] + 4 H+, proton [thylakoidLumen] + 2 Plastoquinol-9 [chloroplast] | several | 1.10.3.9 | ATZin9_CG10200 and ATZin9_CG10800 and ATZin9_CG10860 and ATZin9_CG11200 and AtCg00070 and AtCg00080 and AtCg00220 and AtCg00270 and AtCg00300 and AtCg00550 and AtCg00560 and AtCg00570 and AtCg00580 and AtCg00690 and AtCg00700 and ATZin9_1G15510 and ATZin9_1G42340 and ATZin9_1G59980 and ATZin9_1G70640 and ATZin9_2G15290 and ATZin9_2G30920 and ATZin9_3G30300 and ATZin9_3G46220 and ATZin9_4G28790 | -
photosystem II | 2 H2O, water [chloroplast] + 4 H+, proton [chloroplast] + 4 Photon [chloroplast] + 2 Plastoquinone-9 [chloroplast] -> O2, oxygen [chloroplast] + 4 H+, proton [thylakoidLumen] + 2 Plastoquinol-9 [chloroplast] | several | 1.10.3.9 | ATZin9_CG10200 and ATZin9_CG10790 and ATZin9_CG10870 and ATZin9_CG11200 and AtCg00070 and AtCg00080 and AtCg00220 and AtCg00270 and AtCg00300 and AtCg00550 and AtCg00560 and AtCg00570 and AtCg00580 and AtCg00690 and AtCg00700 and ATZin9_1G15510 and ATZin9_1G42340 and ATZin9_1G59980 and ATZin9_1G70640 and ATZin9_2G15290 and ATZin9_2G30920 and ATZin9_3G30300 and ATZin9_3G46220 and ATZin9_4G28790 | -
photosystem II | 2 H2O, water [chloroplast] + 4 H+, proton [chloroplast] + 4 Photon [chloroplast] + 2 Plastoquinone-9 [chloroplast] -> O2, oxygen [chloroplast] + 4 H+, proton [thylakoidLumen] + 2 Plastoquinol-9 [chloroplast] | several | 1.10.3.9 | ATZin9_CG10440 and ATZin9_CG10550 and ATZin9_CG10860 and ATZin9_CG11200 and AtCg00070 and AtCg00080 and AtCg00220 and AtCg00270 and AtCg00300 and AtCg00550 and AtCg00560 and AtCg00570 and AtCg00580 and AtCg00690 and AtCg00700 and ATZin9_1G15510 and ATZin9_1G42340 and ATZin9_1G59980 and ATZin9_1G70640 and ATZin9_2G15290 and ATZin9_2G30920 and ATZin9_3G30300 and ATZin9_3G46220 and ATZin9_4G28790 | -
photosystem II | 2 H2O, water [chloroplast] + 4 H+, proton [chloroplast] + 4 Photon [chloroplast] + 2 Plastoquinone-9 [chloroplast] -> O2, oxygen [chloroplast] + 4 H+, proton [thylakoidLumen] + 2 Plastoquinol-9 [chloroplast] | several | 1.10.3.9 | ATZin9_CG10440 and ATZin9_CG10540 and ATZin9_CG10870 and ATZin9_CG11200 and AtCg00070 and AtCg00080 and AtCg00220 and AtCg00270 and AtCg00300 and AtCg00550 and AtCg00560 and AtCg00570 and AtCg00580 and AtCg00690 and AtCg00700 and ATZin9_1G15510 and ATZin9_1G42340 and ATZin9_1G59980 and ATZin9_1G70640 and ATZin9_2G15290 and ATZin9_2G30920 and ATZin9_3G30300 and ATZin9_3G46220 and ATZin9_4G28790 | -
photosystem II | 2 H2O, water [chloroplast] + 4 H+, proton [chloroplast] + 4 Photon [chloroplast] + 2 Plastoquinone-9 [chloroplast] -> O2, oxygen [chloroplast] + 4 H+, proton [thylakoidLumen] + 2 Plastoquinol-9 [chloroplast] | several | 1.10.3.9 | ATZin9_CG10200 and ATZin9_CG10800 and ATZin9_CG10860 and ATZin9_CG11140 and AtCg00070 and AtCg00080 and AtCg00220 and AtCg00270 and AtCg00300 and AtCg00550 and AtCg00560 and AtCg00570 and AtCg00580 and AtCg00690 and AtCg00700 and ATZin9_1G15510 and ATZin9_1G42340 and ATZin9_1G59980 and ATZin9_1G70640 and ATZin9_2G15290 and ATZin9_2G30920 and ATZin9_3G30300 and ATZin9_3G46220 and ATZin9_4G28790 | -
photosystem II | 2 H2O, water [chloroplast] + 4 H+, proton [chloroplast] + 4 Photon [chloroplast] + 2 Plastoquinone-9 [chloroplast] -> O2, oxygen [chloroplast] + 4 H+, proton [thylakoidLumen] + 2 Plastoquinol-9 [chloroplast] | several | 1.10.3.9 | ATZin9_CG10200 and ATZin9_CG10790 and ATZin9_CG10870 and ATZin9_CG11140 and AtCg00070 and AtCg00080 and AtCg00220 and AtCg00270 and AtCg00300 and AtCg00550 and AtCg00560 and AtCg00570 and AtCg00580 and AtCg00690 and AtCg00700 and ATZin9_1G15510 and ATZin9_1G42340 and ATZin9_1G59980 and ATZin9_1G70640 and ATZin9_2G15290 and ATZin9_2G30920 and ATZin9_3G30300 and ATZin9_3G46220 and ATZin9_4G28790 | -
photosystem II | 2 H2O, water [chloroplast] + 4 H+, proton [chloroplast] + 4 Photon [chloroplast] + 2 Plastoquinone-9 [chloroplast] -> O2, oxygen [chloroplast] + 4 H+, proton [thylakoidLumen] + 2 Plastoquinol-9 [chloroplast] | several | 1.10.3.9 | ATZin9_CG10440 and ATZin9_CG10540 and ATZin9_CG10800 and ATZin9_CG11200 and AtCg00070 and AtCg00080 and AtCg00220 and AtCg00270 and AtCg00300 and AtCg00550 and AtCg00560 and AtCg00570 and AtCg00580 and AtCg00690 and AtCg00700 and ATZin9_1G15510 and ATZin9_1G42340 and ATZin9_1G59980 and ATZin9_1G70640 and ATZin9_2G15290 and ATZin9_2G30920 and ATZin9_3G30300 and ATZin9_4G28790 and ATZin9_5G64690 | -
photosystem II | 2 H2O, water [chloroplast] + 4 H+, proton [chloroplast] + 4 Photon [chloroplast] + 2 Plastoquinone-9 [chloroplast] -> O2, oxygen [chloroplast] + 4 H+, proton [thylakoidLumen] + 2 Plastoquinol-9 [chloroplast] | several | 1.10.3.9 | ATZin9_CG10440 and ATZin9_CG10550 and ATZin9_CG10860 and ATZin9_CG11140 and AtCg00070 and AtCg00080 and AtCg00220 and AtCg00270 and AtCg00300 and AtCg00550 and AtCg00560 and AtCg00570 and AtCg00580 and AtCg00690 and AtCg00700 and ATZin9_1G15510 and ATZin9_1G42340 and ATZin9_1G59980 and ATZin9_1G70640 and ATZin9_2G15290 and ATZin9_2G30920 and ATZin9_3G30300 and ATZin9_3G46220 and ATZin9_4G28790 | -
photosystem II | 2 H2O, water [chloroplast] + 4 H+, proton [chloroplast] + 4 Photon [chloroplast] + 2 Plastoquinone-9 [chloroplast] -> O2, oxygen [chloroplast] + 4 H+, proton [thylakoidLumen] + 2 Plastoquinol-9 [chloroplast] | several | 1.10.3.9 | ATZin9_CG10440 and ATZin9_CG10540 and ATZin9_CG10870 and ATZin9_CG11140 and AtCg00070 and AtCg00080 and AtCg00220 and AtCg00270 and AtCg00300 and AtCg00550 and AtCg00560 and AtCg00570 and AtCg00580 and AtCg00690 and AtCg00700 and ATZin9_1G15510 and ATZin9_1G42340 and ATZin9_1G59980 and ATZin9_1G70640 and ATZin9_2G15290 and ATZin9_2G30920 and ATZin9_3G30300 and ATZin9_3G46220 and ATZin9_4G28790 | -
photosystem II | 2 H2O, water [chloroplast] + 4 H+, proton [chloroplast] + 4 Photon [chloroplast] + 2 Plastoquinone-9 [chloroplast] -> O2, oxygen [chloroplast] + 4 H+, proton [thylakoidLumen] + 2 Plastoquinol-9 [chloroplast] | several | 1.10.3.9 | ATZin9_CG10200 and ATZin9_CG10790 and ATZin9_CG10800 and ATZin9_CG11200 and AtCg00070 and AtCg00080 and AtCg00220 and AtCg00270 and AtCg00300 and AtCg00550 and AtCg00560 and AtCg00570 and AtCg00580 and AtCg00690 and AtCg00700 and ATZin9_1G15510 and ATZin9_1G42340 and ATZin9_1G59980 and ATZin9_1G70640 and ATZin9_2G15290 and ATZin9_2G30920 and ATZin9_3G30300 and ATZin9_3G46220 and ATZin9_4G28790 | -
photosystem II | 2 H2O, water [chloroplast] + 4 H+, proton [chloroplast] + 4 Photon [chloroplast] + 2 Plastoquinone-9 [chloroplast] -> O2, oxygen [chloroplast] + 4 H+, proton [thylakoidLumen] + 2 Plastoquinol-9 [chloroplast] | several | 1.10.3.9 | ATZin9_CG10440 and ATZin9_CG10550 and ATZin9_CG10790 and ATZin9_CG11200 and AtCg00070 and AtCg00080 and AtCg00220 and AtCg00270 and AtCg00300 and AtCg00550 and AtCg00560 and AtCg00570 and AtCg00580 and AtCg00690 and AtCg00700 and ATZin9_1G15510 and ATZin9_1G42340 and ATZin9_1G59980 and ATZin9_1G70640 and ATZin9_2G15290 and ATZin9_2G30920 and ATZin9_3G30300 and ATZin9_3G46220 and ATZin9_4G28790 | -
photosystem II | 2 H2O, water [chloroplast] + 4 H+, proton [chloroplast] + 4 Photon [chloroplast] + 2 Plastoquinone-9 [chloroplast] -> O2, oxygen [chloroplast] + 4 H+, proton [thylakoidLumen] + 2 Plastoquinol-9 [chloroplast] | several | 1.10.3.9 | ATZin9_CG10440 and ATZin9_CG10540 and ATZin9_CG10800 and ATZin9_CG11200 and AtCg00070 and AtCg00080 and AtCg00220 and AtCg00270 and AtCg00300 and AtCg00550 and AtCg00560 and AtCg00570 and AtCg00580 and AtCg00690 and AtCg00700 and ATZin9_1G15510 and ATZin9_1G42340 and ATZin9_1G59980 and ATZin9_1G70640 and ATZin9_2G15290 and ATZin9_2G30920 and ATZin9_3G30300 and ATZin9_3G46220 and ATZin9_4G28790 | -
photosystem II | 2 H2O, water [chloroplast] + 4 H+, proton [chloroplast] + 4 Photon [chloroplast] + 2 Plastoquinone-9 [chloroplast] -> O2, oxygen [chloroplast] + 4 H+, proton [thylakoidLumen] + 2 Plastoquinol-9 [chloroplast] | several | 1.10.3.9 | ATZin9_CG10200 and ATZin9_CG10790 and ATZin9_CG10800 and ATZin9_CG11140 and AtCg00070 and AtCg00080 and AtCg00220 and AtCg00270 and AtCg00300 and AtCg00550 and AtCg00560 and AtCg00570 and AtCg00580 and AtCg00690 and AtCg00700 and ATZin9_1G15510 and ATZin9_1G42340 and ATZin9_1G59980 and ATZin9_1G70640 and ATZin9_2G15290 and ATZin9_2G30920 and ATZin9_3G30300 and ATZin9_3G46220 and ATZin9_4G28790 | -
photosystem II | 2 H2O, water [chloroplast] + 4 H+, proton [chloroplast] + 4 Photon [chloroplast] + 2 Plastoquinone-9 [chloroplast] -> O2, oxygen [chloroplast] + 4 H+, proton [thylakoidLumen] + 2 Plastoquinol-9 [chloroplast] | several | 1.10.3.9 | ATZin9_CG10440 and ATZin9_CG10550 and ATZin9_CG10790 and ATZin9_CG11140 and AtCg00070 and AtCg00080 and AtCg00220 and AtCg00270 and AtCg00300 and AtCg00550 and AtCg00560 and AtCg00570 and AtCg00580 and AtCg00690 and AtCg00700 and ATZin9_1G15510 and ATZin9_1G42340 and ATZin9_1G59980 and ATZin9_1G70640 and ATZin9_2G15290 and ATZin9_2G30920 and ATZin9_3G30300 and ATZin9_3G46220 and ATZin9_4G28790 | -
photosystem II | 2 H2O, water [chloroplast] + 4 H+, proton [chloroplast] + 4 Photon [chloroplast] + 2 Plastoquinone-9 [chloroplast] -> O2, oxygen [chloroplast] + 4 H+, proton [thylakoidLumen] + 2 Plastoquinol-9 [chloroplast] | several | 1.10.3.9 | ATZin9_CG10440 and ATZin9_CG10540 and ATZin9_CG10800 and ATZin9_CG11140 and AtCg00070 and AtCg00080 and AtCg00220 and AtCg00270 and AtCg00300 and AtCg00550 and AtCg00560 and AtCg00570 and AtCg00580 and AtCg00690 and AtCg00700 and ATZin9_1G15510 and ATZin9_1G42340 and ATZin9_1G59980 and ATZin9_1G70640 and ATZin9_2G15290 and ATZin9_2G30920 and ATZin9_3G30300 and ATZin9_3G46220 and ATZin9_4G28790 | -
photosystem II | 2 H2O, water [chloroplast] + 4 H+, proton [chloroplast] + 4 Photon [chloroplast] + 2 Plastoquinone-9 [chloroplast] -> O2, oxygen [chloroplast] + 4 H+, proton [thylakoidLumen] + 2 Plastoquinol-9 [chloroplast] | several | 1.10.3.9 | ATZin9_CG10330 and ATZin9_CG10440 and ATZin9_CG10930 and ATZin9_CG11200 and AtCg00070 and AtCg00080 and AtCg00220 and AtCg00270 and AtCg00300 and AtCg00550 and AtCg00560 and AtCg00570 and AtCg00580 and AtCg00690 and AtCg00700 and ATZin9_1G15510 and ATZin9_1G42340 and ATZin9_1G59980 and ATZin9_1G70640 and ATZin9_2G15290 and ATZin9_2G30920 and ATZin9_3G30300 and ATZin9_3G46220 and ATZin9_4G28790 | -
photosystem II | 2 H2O, water [chloroplast] + 4 H+, proton [chloroplast] + 4 Photon [chloroplast] + 2 Plastoquinone-9 [chloroplast] -> O2, oxygen [chloroplast] + 4 H+, proton [thylakoidLumen] + 2 Plastoquinol-9 [chloroplast] | several | 1.10.3.9 | ATZin9_CG10320 and ATZin9_CG10440 and ATZin9_CG10940 and ATZin9_CG11200 and AtCg00070 and AtCg00080 and AtCg00220 and AtCg00270 and AtCg00300 and AtCg00550 and AtCg00560 and AtCg00570 and AtCg00580 and AtCg00690 and AtCg00700 and ATZin9_1G15510 and ATZin9_1G42340 and ATZin9_1G59980 and ATZin9_1G70640 and ATZin9_2G15290 and ATZin9_2G30920 and ATZin9_3G30300 and ATZin9_3G46220 and ATZin9_4G28790 | -
photosystem II | 2 H2O, water [chloroplast] + 4 H+, proton [chloroplast] + 4 Photon [chloroplast] + 2 Plastoquinone-9 [chloroplast] -> O2, oxygen [chloroplast] + 4 H+, proton [thylakoidLumen] + 2 Plastoquinol-9 [chloroplast] | several | 1.10.3.9 | ATZin9_CG10200 and ATZin9_CG10790 and ATZin9_CG10800 and ATZin9_CG11140 and AtCg00070 and AtCg00080 and AtCg00220 and AtCg00270 and AtCg00300 and AtCg00550 and AtCg00560 and AtCg00570 and AtCg00580 and AtCg00690 and AtCg00700 and ATZin9_1G15510 and ATZin9_1G42340 and ATZin9_1G59980 and ATZin9_1G70640 and ATZin9_2G15290 and ATZin9_2G30920 and ATZin9_3G30300 and ATZin9_4G28790 and ATZin9_5G64690 | -
photosystem II | 2 H2O, water [chloroplast] + 4 H+, proton [chloroplast] + 4 Photon [chloroplast] + 2 Plastoquinone-9 [chloroplast] -> O2, oxygen [chloroplast] + 4 H+, proton [thylakoidLumen] + 2 Plastoquinol-9 [chloroplast] | several | 1.10.3.9 | ATZin9_CG10200 and ATZin9_CG10550 and ATZin9_CG10930 and ATZin9_CG11200 and AtCg00070 and AtCg00080 and AtCg00220 and AtCg00270 and AtCg00300 and AtCg00550 and AtCg00560 and AtCg00570 and AtCg00580 and AtCg00690 and AtCg00700 and ATZin9_1G15510 and ATZin9_1G42340 and ATZin9_1G59980 and ATZin9_1G70640 and ATZin9_2G15290 and ATZin9_2G30920 and ATZin9_3G30300 and ATZin9_3G46220 and ATZin9_4G28790 | -
photosystem II | 2 H2O, water [chloroplast] + 4 H+, proton [chloroplast] + 4 Photon [chloroplast] + 2 Plastoquinone-9 [chloroplast] -> O2, oxygen [chloroplast] + 4 H+, proton [thylakoidLumen] + 2 Plastoquinol-9 [chloroplast] | several | 1.10.3.9 | ATZin9_CG10200 and ATZin9_CG10540 and ATZin9_CG10940 and ATZin9_CG11200 and AtCg00070 and AtCg00080 and AtCg00220 and AtCg00270 and AtCg00300 and AtCg00550 and AtCg00560 and AtCg00570 and AtCg00580 and AtCg00690 and AtCg00700 and ATZin9_1G15510 and ATZin9_1G42340 and ATZin9_1G59980 and ATZin9_1G70640 and ATZin9_2G15290 and ATZin9_2G30920 and ATZin9_3G30300 and ATZin9_3G46220 and ATZin9_4G28790 | -
photosystem II | 2 H2O, water [chloroplast] + 4 H+, proton [chloroplast] + 4 Photon [chloroplast] + 2 Plastoquinone-9 [chloroplast] -> O2, oxygen [chloroplast] + 4 H+, proton [thylakoidLumen] + 2 Plastoquinol-9 [chloroplast] | several | 1.10.3.9 | ATZin9_CG10330 and ATZin9_CG10440 and ATZin9_CG10930 and ATZin9_CG11140 and AtCg00070 and AtCg00080 and AtCg00220 and AtCg00270 and AtCg00300 and AtCg00550 and AtCg00560 and AtCg00570 and AtCg00580 and AtCg00690 and AtCg00700 and ATZin9_1G15510 and ATZin9_1G42340 and ATZin9_1G59980 and ATZin9_1G70640 and ATZin9_2G15290 and ATZin9_2G30920 and ATZin9_3G30300 and ATZin9_3G46220 and ATZin9_4G28790 | -
photosystem II | 2 H2O, water [chloroplast] + 4 H+, proton [chloroplast] + 4 Photon [chloroplast] + 2 Plastoquinone-9 [chloroplast] -> O2, oxygen [chloroplast] + 4 H+, proton [thylakoidLumen] + 2 Plastoquinol-9 [chloroplast] | several | 1.10.3.9 | ATZin9_CG10320 and ATZin9_CG10440 and ATZin9_CG10940 and ATZin9_CG11140 and AtCg00070 and AtCg00080 and AtCg00220 and AtCg00270 and AtCg00300 and AtCg00550 and AtCg00560 and AtCg00570 and AtCg00580 and AtCg00690 and AtCg00700 and ATZin9_1G15510 and ATZin9_1G42340 and ATZin9_1G59980 and ATZin9_1G70640 and ATZin9_2G15290 and ATZin9_2G30920 and ATZin9_3G30300 and ATZin9_3G46220 and ATZin9_4G28790 | -
photosystem II | 2 H2O, water [chloroplast] + 4 H+, proton [chloroplast] + 4 Photon [chloroplast] + 2 Plastoquinone-9 [chloroplast] -> O2, oxygen [chloroplast] + 4 H+, proton [thylakoidLumen] + 2 Plastoquinol-9 [chloroplast] | several | 1.10.3.9 | ATZin9_CG10330 and ATZin9_CG10440 and ATZin9_CG10860 and ATZin9_CG11200 and AtCg00070 and AtCg00080 and AtCg00220 and AtCg00270 and AtCg00300 and AtCg00550 and AtCg00560 and AtCg00570 and AtCg00580 and AtCg00690 and AtCg00700 and ATZin9_1G15510 and ATZin9_1G42340 and ATZin9_1G59980 and ATZin9_1G70640 and ATZin9_2G15290 and ATZin9_2G30920 and ATZin9_3G30300 and ATZin9_3G46220 and ATZin9_4G28790 | -
photosystem II | 2 H2O, water [chloroplast] + 4 H+, proton [chloroplast] + 4 Photon [chloroplast] + 2 Plastoquinone-9 [chloroplast] -> O2, oxygen [chloroplast] + 4 H+, proton [thylakoidLumen] + 2 Plastoquinol-9 [chloroplast] | several | 1.10.3.9 | ATZin9_CG10320 and ATZin9_CG10440 and ATZin9_CG10870 and ATZin9_CG11200 and AtCg00070 and AtCg00080 and AtCg00220 and AtCg00270 and AtCg00300 and AtCg00550 and AtCg00560 and AtCg00570 and AtCg00580 and AtCg00690 and AtCg00700 and ATZin9_1G15510 and ATZin9_1G42340 and ATZin9_1G59980 and ATZin9_1G70640 and ATZin9_2G15290 and ATZin9_2G30920 and ATZin9_3G30300 and ATZin9_3G46220 and ATZin9_4G28790 | -
photosystem II | 2 H2O, water [chloroplast] + 4 H+, proton [chloroplast] + 4 Photon [chloroplast] + 2 Plastoquinone-9 [chloroplast] -> O2, oxygen [chloroplast] + 4 H+, proton [thylakoidLumen] + 2 Plastoquinol-9 [chloroplast] | several | 1.10.3.9 | ATZin9_CG10200 and ATZin9_CG10550 and ATZin9_CG10930 and ATZin9_CG11140 and AtCg00070 and AtCg00080 and AtCg00220 and AtCg00270 and AtCg00300 and AtCg00550 and AtCg00560 and AtCg00570 and AtCg00580 and AtCg00690 and AtCg00700 and ATZin9_1G15510 and ATZin9_1G42340 and ATZin9_1G59980 and ATZin9_1G70640 and ATZin9_2G15290 and ATZin9_2G30920 and ATZin9_3G30300 and ATZin9_3G46220 and ATZin9_4G28790 | -
photosystem II | 2 H2O, water [chloroplast] + 4 H+, proton [chloroplast] + 4 Photon [chloroplast] + 2 Plastoquinone-9 [chloroplast] -> O2, oxygen [chloroplast] + 4 H+, proton [thylakoidLumen] + 2 Plastoquinol-9 [chloroplast] | several | 1.10.3.9 | ATZin9_CG10200 and ATZin9_CG10540 and ATZin9_CG10940 and ATZin9_CG11140 and AtCg00070 and AtCg00080 and AtCg00220 and AtCg00270 and AtCg00300 and AtCg00550 and AtCg00560 and AtCg00570 and AtCg00580 and AtCg00690 and AtCg00700 and ATZin9_1G15510 and ATZin9_1G42340 and ATZin9_1G59980 and ATZin9_1G70640 and ATZin9_2G15290 and ATZin9_2G30920 and ATZin9_3G30300 and ATZin9_3G46220 and ATZin9_4G28790 | -
photosystem II | 2 H2O, water [chloroplast] + 4 H+, proton [chloroplast] + 4 Photon [chloroplast] + 2 Plastoquinone-9 [chloroplast] -> O2, oxygen [chloroplast] + 4 H+, proton [thylakoidLumen] + 2 Plastoquinol-9 [chloroplast] | several | 1.10.3.9 | ATZin9_CG10200 and ATZin9_CG10550 and ATZin9_CG10860 and ATZin9_CG11200 and AtCg00070 and AtCg00080 and AtCg00220 and AtCg00270 and AtCg00300 and AtCg00550 and AtCg00560 and AtCg00570 and AtCg00580 and AtCg00690 and AtCg00700 and ATZin9_1G15510 and ATZin9_1G42340 and ATZin9_1G59980 and ATZin9_1G70640 and ATZin9_2G15290 and ATZin9_2G30920 and ATZin9_3G30300 and ATZin9_3G46220 and ATZin9_4G28790 | -
photosystem II | 2 H2O, water [chloroplast] + 4 H+, proton [chloroplast] + 4 Photon [chloroplast] + 2 Plastoquinone-9 [chloroplast] -> O2, oxygen [chloroplast] + 4 H+, proton [thylakoidLumen] + 2 Plastoquinol-9 [chloroplast] | several | 1.10.3.9 | ATZin9_CG10200 and ATZin9_CG10540 and ATZin9_CG10870 and ATZin9_CG11200 and AtCg00070 and AtCg00080 and AtCg00220 and AtCg00270 and AtCg00300 and AtCg00550 and AtCg00560 and AtCg00570 and AtCg00580 and AtCg00690 and AtCg00700 and ATZin9_1G15510 and ATZin9_1G42340 and ATZin9_1G59980 and ATZin9_1G70640 and ATZin9_2G15290 and ATZin9_2G30920 and ATZin9_3G30300 and ATZin9_3G46220 and ATZin9_4G28790 | -
photosystem II | 2 H2O, water [chloroplast] + 4 H+, proton [chloroplast] + 4 Photon [chloroplast] + 2 Plastoquinone-9 [chloroplast] -> O2, oxygen [chloroplast] + 4 H+, proton [thylakoidLumen] + 2 Plastoquinol-9 [chloroplast] | several | 1.10.3.9 | ATZin9_CG10440 and ATZin9_CG10550 and ATZin9_CG10790 and ATZin9_CG11140 and AtCg00070 and AtCg00080 and AtCg00220 and AtCg00270 and AtCg00300 and AtCg00550 and AtCg00560 and AtCg00570 and AtCg00580 and AtCg00690 and AtCg00700 and ATZin9_1G15510 and ATZin9_1G42340 and ATZin9_1G59980 and ATZin9_1G70640 and ATZin9_2G15290 and ATZin9_2G30920 and ATZin9_3G30300 and ATZin9_4G28790 and ATZin9_5G64690 | -
photosystem II | 2 H2O, water [chloroplast] + 4 H+, proton [chloroplast] + 4 Photon [chloroplast] + 2 Plastoquinone-9 [chloroplast] -> O2, oxygen [chloroplast] + 4 H+, proton [thylakoidLumen] + 2 Plastoquinol-9 [chloroplast] | several | 1.10.3.9 | ATZin9_CG10330 and ATZin9_CG10440 and ATZin9_CG10860 and ATZin9_CG11140 and AtCg00070 and AtCg00080 and AtCg00220 and AtCg00270 and AtCg00300 and AtCg00550 and AtCg00560 and AtCg00570 and AtCg00580 and AtCg00690 and AtCg00700 and ATZin9_1G15510 and ATZin9_1G42340 and ATZin9_1G59980 and ATZin9_1G70640 and ATZin9_2G15290 and ATZin9_2G30920 and ATZin9_3G30300 and ATZin9_3G46220 and ATZin9_4G28790 | -
photosystem II | 2 H2O, water [chloroplast] + 4 H+, proton [chloroplast] + 4 Photon [chloroplast] + 2 Plastoquinone-9 [chloroplast] -> O2, oxygen [chloroplast] + 4 H+, proton [thylakoidLumen] + 2 Plastoquinol-9 [chloroplast] | several | 1.10.3.9 | ATZin9_CG10320 and ATZin9_CG10440 and ATZin9_CG10870 and ATZin9_CG11140 and AtCg00070 and AtCg00080 and AtCg00220 and AtCg00270 and AtCg00300 and AtCg00550 and AtCg00560 and AtCg00570 and AtCg00580 and AtCg00690 and AtCg00700 and ATZin9_1G15510 and ATZin9_1G42340 and ATZin9_1G59980 and ATZin9_1G70640 and ATZin9_2G15290 and ATZin9_2G30920 and ATZin9_3G30300 and ATZin9_3G46220 and ATZin9_4G28790 | -
photosystem II | 2 H2O, water [chloroplast] + 4 H+, proton [chloroplast] + 4 Photon [chloroplast] + 2 Plastoquinone-9 [chloroplast] -> O2, oxygen [chloroplast] + 4 H+, proton [thylakoidLumen] + 2 Plastoquinol-9 [chloroplast] | several | 1.10.3.9 | ATZin9_CG10330 and ATZin9_CG10440 and ATZin9_CG10790 and ATZin9_CG11200 and AtCg00070 and AtCg00080 and AtCg00220 and AtCg00270 and AtCg00300 and AtCg00550 and AtCg00560 and AtCg00570 and AtCg00580 and AtCg00690 and AtCg00700 and ATZin9_1G15510 and ATZin9_1G42340 and ATZin9_1G59980 and ATZin9_1G70640 and ATZin9_2G15290 and ATZin9_2G30920 and ATZin9_3G30300 and ATZin9_3G46220 and ATZin9_4G28790 | -
photosystem II | 2 H2O, water [chloroplast] + 4 H+, proton [chloroplast] + 4 Photon [chloroplast] + 2 Plastoquinone-9 [chloroplast] -> O2, oxygen [chloroplast] + 4 H+, proton [thylakoidLumen] + 2 Plastoquinol-9 [chloroplast] | several | 1.10.3.9 | ATZin9_CG10320 and ATZin9_CG10440 and ATZin9_CG10800 and ATZin9_CG11200 and AtCg00070 and AtCg00080 and AtCg00220 and AtCg00270 and AtCg00300 and AtCg00550 and AtCg00560 and AtCg00570 and AtCg00580 and AtCg00690 and AtCg00700 and ATZin9_1G15510 and ATZin9_1G42340 and ATZin9_1G59980 and ATZin9_1G70640 and ATZin9_2G15290 and ATZin9_2G30920 and ATZin9_3G30300 and ATZin9_3G46220 and ATZin9_4G28790 | -
photosystem II | 2 H2O, water [chloroplast] + 4 H+, proton [chloroplast] + 4 Photon [chloroplast] + 2 Plastoquinone-9 [chloroplast] -> O2, oxygen [chloroplast] + 4 H+, proton [thylakoidLumen] + 2 Plastoquinol-9 [chloroplast] | several | 1.10.3.9 | ATZin9_CG10200 and ATZin9_CG10550 and ATZin9_CG10860 and ATZin9_CG11140 and AtCg00070 and AtCg00080 and AtCg00220 and AtCg00270 and AtCg00300 and AtCg00550 and AtCg00560 and AtCg00570 and AtCg00580 and AtCg00690 and AtCg00700 and ATZin9_1G15510 and ATZin9_1G42340 and ATZin9_1G59980 and ATZin9_1G70640 and ATZin9_2G15290 and ATZin9_2G30920 and ATZin9_3G30300 and ATZin9_3G46220 and ATZin9_4G28790 | -
photosystem II | 2 H2O, water [chloroplast] + 4 H+, proton [chloroplast] + 4 Photon [chloroplast] + 2 Plastoquinone-9 [chloroplast] -> O2, oxygen [chloroplast] + 4 H+, proton [thylakoidLumen] + 2 Plastoquinol-9 [chloroplast] | several | 1.10.3.9 | ATZin9_CG10200 and ATZin9_CG10540 and ATZin9_CG10870 and ATZin9_CG11140 and AtCg00070 and AtCg00080 and AtCg00220 and AtCg00270 and AtCg00300 and AtCg00550 and AtCg00560 and AtCg00570 and AtCg00580 and AtCg00690 and AtCg00700 and ATZin9_1G15510 and ATZin9_1G42340 and ATZin9_1G59980 and ATZin9_1G70640 and ATZin9_2G15290 and ATZin9_2G30920 and ATZin9_3G30300 and ATZin9_3G46220 and ATZin9_4G28790 | -
photosystem II | 2 H2O, water [chloroplast] + 4 H+, proton [chloroplast] + 4 Photon [chloroplast] + 2 Plastoquinone-9 [chloroplast] -> O2, oxygen [chloroplast] + 4 H+, proton [thylakoidLumen] + 2 Plastoquinol-9 [chloroplast] | several | 1.10.3.9 | ATZin9_CG10200 and ATZin9_CG10550 and ATZin9_CG10790 and ATZin9_CG11200 and AtCg00070 and AtCg00080 and AtCg00220 and AtCg00270 and AtCg00300 and AtCg00550 and AtCg00560 and AtCg00570 and AtCg00580 and AtCg00690 and AtCg00700 and ATZin9_1G15510 and ATZin9_1G42340 and ATZin9_1G59980 and ATZin9_1G70640 and ATZin9_2G15290 and ATZin9_2G30920 and ATZin9_3G30300 and ATZin9_3G46220 and ATZin9_4G28790 | -
photosystem II | 2 H2O, water [chloroplast] + 4 H+, proton [chloroplast] + 4 Photon [chloroplast] + 2 Plastoquinone-9 [chloroplast] -> O2, oxygen [chloroplast] + 4 H+, proton [thylakoidLumen] + 2 Plastoquinol-9 [chloroplast] | several | 1.10.3.9 | ATZin9_CG10200 and ATZin9_CG10540 and ATZin9_CG10800 and ATZin9_CG11200 and AtCg00070 and AtCg00080 and AtCg00220 and AtCg00270 and AtCg00300 and AtCg00550 and AtCg00560 and AtCg00570 and AtCg00580 and AtCg00690 and AtCg00700 and ATZin9_1G15510 and ATZin9_1G42340 and ATZin9_1G59980 and ATZin9_1G70640 and ATZin9_2G15290 and ATZin9_2G30920 and ATZin9_3G30300 and ATZin9_3G46220 and ATZin9_4G28790 | -
photosystem II | 2 H2O, water [chloroplast] + 4 H+, proton [chloroplast] + 4 Photon [chloroplast] + 2 Plastoquinone-9 [chloroplast] -> O2, oxygen [chloroplast] + 4 H+, proton [thylakoidLumen] + 2 Plastoquinol-9 [chloroplast] | several | 1.10.3.9 | ATZin9_CG10440 and ATZin9_CG10540 and ATZin9_CG10550 and ATZin9_CG11200 and AtCg00070 and AtCg00080 and AtCg00220 and AtCg00270 and AtCg00300 and AtCg00550 and AtCg00560 and AtCg00570 and AtCg00580 and AtCg00690 and AtCg00700 and ATZin9_1G15510 and ATZin9_1G42340 and ATZin9_1G59980 and ATZin9_1G70640 and ATZin9_2G15290 and ATZin9_2G30920 and ATZin9_3G30300 and ATZin9_3G46220 and ATZin9_4G28790 | -
photosystem II | 2 H2O, water [chloroplast] + 4 H+, proton [chloroplast] + 4 Photon [chloroplast] + 2 Plastoquinone-9 [chloroplast] -> O2, oxygen [chloroplast] + 4 H+, proton [thylakoidLumen] + 2 Plastoquinol-9 [chloroplast] | several | 1.10.3.9 | ATZin9_CG10330 and ATZin9_CG10440 and ATZin9_CG10790 and ATZin9_CG11140 and AtCg00070 and AtCg00080 and AtCg00220 and AtCg00270 and AtCg00300 and AtCg00550 and AtCg00560 and AtCg00570 and AtCg00580 and AtCg00690 and AtCg00700 and ATZin9_1G15510 and ATZin9_1G42340 and ATZin9_1G59980 and ATZin9_1G70640 and ATZin9_2G15290 and ATZin9_2G30920 and ATZin9_3G30300 and ATZin9_3G46220 and ATZin9_4G28790 | -
photosystem II | 2 H2O, water [chloroplast] + 4 H+, proton [chloroplast] + 4 Photon [chloroplast] + 2 Plastoquinone-9 [chloroplast] -> O2, oxygen [chloroplast] + 4 H+, proton [thylakoidLumen] + 2 Plastoquinol-9 [chloroplast] | several | 1.10.3.9 | ATZin9_CG10440 and ATZin9_CG10540 and ATZin9_CG10800 and ATZin9_CG11140 and AtCg00070 and AtCg00080 and AtCg00220 and AtCg00270 and AtCg00300 and AtCg00550 and AtCg00560 and AtCg00570 and AtCg00580 and AtCg00690 and AtCg00700 and ATZin9_1G15510 and ATZin9_1G42340 and ATZin9_1G59980 and ATZin9_1G70640 and ATZin9_2G15290 and ATZin9_2G30920 and ATZin9_3G30300 and ATZin9_4G28790 and ATZin9_5G64690 | -
photosystem II | 2 H2O, water [chloroplast] + 4 H+, proton [chloroplast] + 4 Photon [chloroplast] + 2 Plastoquinone-9 [chloroplast] -> O2, oxygen [chloroplast] + 4 H+, proton [thylakoidLumen] + 2 Plastoquinol-9 [chloroplast] | several | 1.10.3.9 | ATZin9_CG10320 and ATZin9_CG10440 and ATZin9_CG10800 and ATZin9_CG11140 and AtCg00070 and AtCg00080 and AtCg00220 and AtCg00270 and AtCg00300 and AtCg00550 and AtCg00560 and AtCg00570 and AtCg00580 and AtCg00690 and AtCg00700 and ATZin9_1G15510 and ATZin9_1G42340 and ATZin9_1G59980 and ATZin9_1G70640 and ATZin9_2G15290 and ATZin9_2G30920 and ATZin9_3G30300 and ATZin9_3G46220 and ATZin9_4G28790 | -
photosystem II | 2 H2O, water [chloroplast] + 4 H+, proton [chloroplast] + 4 Photon [chloroplast] + 2 Plastoquinone-9 [chloroplast] -> O2, oxygen [chloroplast] + 4 H+, proton [thylakoidLumen] + 2 Plastoquinol-9 [chloroplast] | several | 1.10.3.9 | ATZin9_CG10200 and ATZin9_CG10550 and ATZin9_CG10790 and ATZin9_CG11140 and AtCg00070 and AtCg00080 and AtCg00220 and AtCg00270 and AtCg00300 and AtCg00550 and AtCg00560 and AtCg00570 and AtCg00580 and AtCg00690 and AtCg00700 and ATZin9_1G15510 and ATZin9_1G42340 and ATZin9_1G59980 and ATZin9_1G70640 and ATZin9_2G15290 and ATZin9_2G30920 and ATZin9_3G30300 and ATZin9_3G46220 and ATZin9_4G28790 | -

Subsystem: Lightreactions